A KEGG organism pathway
Organism: Pandoraea sp. XJJ-1 (Prokaryotes > Bacteria > Betaproteobacteria > Pandoraea)
Projected from a reference pathway through KEGG orthologs, so not all of it need apply to this organism.
Only part of this genome's gene assignments is listed here.

[Reactions]
- 4-Methylcatechol => 3-Methyl-cis,cis-hexadienedioate. 4-Methylcatechol + Oxygen <=> 3-Methyl-cis,cis-hexadienedioate (R05299, EC 1.13.11.1). Catalysed by catechol 1,2-dioxygenase: catA (OYT13_18605).
- 3,5-Dichloro-2-methylmuconate <=> 3,5-Dichloro-2-methylmuconolactone (R09215, EC 5.5.1.7). Catalysed by chloromuconate cycloisomerase: OYT13_24995.
- 3,5-Dichloro-2-methylmuconolactone => 3-Chloro-2-methyldienelactone. 3,5-Dichloro-2-methylmuconolactone <=> 3-Chloro-2-methyldienelactone + Hydrochloric acid (R09217, EC 5.5.1.7). Catalysed by chloromuconate cycloisomerase: OYT13_24995.
- 3-Chloro-2-methyldienelactone => 3-Chloro-2-methylmaleylacetate. 3-Chloro-2-methyldienelactone + H2O <=> 3-Chloro-2-methylmaleylacetate (R09220, EC 3.1.1.45). Catalysed by carboxymethylenebutenolidase: OYT13_23260.
- 3,5-Dichloro-2-methylmuconate => 2-Chloro-5-methyl-cis-dienelactone. 3,5-Dichloro-2-methylmuconate <=> 2-Chloro-5-methyl-cis-dienelactone + Hydrochloric acid (R09221, EC 5.5.1.7). Catalysed by chloromuconate cycloisomerase: OYT13_24995.
- 2-Chloro-5-methyl-cis-dienelactone => 2-Chloro-5-methylmaleylacetate. 2-Chloro-5-methyl-cis-dienelactone + H2O <=> 2-Chloro-5-methylmaleylacetate (R09222, EC 3.1.1.45). Catalysed by carboxymethylenebutenolidase: OYT13_23260.
- 2-Chloro-5-methylmaleylacetate => 5-Methylmaleylacetate. 2-Chloro-5-methylmaleylacetate + NADH + H+ <=> 5-Methylmaleylacetate + NAD+ + Hydrochloric acid (R09223, EC 1.3.1.32). Catalysed by maleylacetate reductase: OYT13_24980.
- 5-Methylmaleylacetate => 2-Methyl-3-oxoadipate. 5-Methylmaleylacetate + NADH + H+ <=> 2-Methyl-3-oxoadipate + NAD+ (R09224, EC 1.3.1.32). Catalysed by maleylacetate reductase: OYT13_24980.

This pathway is Toluene degradation - Pandoraea sp. XJJ-1.
KEGG pathway panx00623
Class: Metabolism > Xenobiotics biodegradation and metabolism
